Cardiolipin Biosynthesis CL(16:0/a-17:0/i-19:0/i-21:0) (SMP0208477)

Organism: Homo sapiens
Category: Metabolic

Summary
Cardiolipin (CL) is an important component of the inner mitochondrial membrane where it constitutes about 20% of the total lipid composition. It is essential for the optimal function of numerous enzymes that are involved in mitochondrial energy metabolism (Wikipedia). Cardiolipin biosynthesis occurs mainly in the mitochondria, but there also exists an alternative synthesis route for CDP-diacylglycerol that takes place in the endoplasmic reticulum. This second route may supplement this pathway. All membrane-localized enzymes are coloured dark green in the image. First, dihydroxyacetone phosphate (or glycerone phosphate) from glycolysis is used by the cytosolic enzyme glycerol-3-phosphate dehydrogenase [NAD(+)] to synthesize sn-glycerol 3-phosphate. Second, the mitochondrial outer membrane enzyme glycerol-3-phosphate acyltransferase esterifies an acyl-group to the sn-1 position of sn-glycerol 3-phosphate to form 1-acyl-sn-glycerol 3-phosphate (lysophosphatidic acid or LPA). Third, the enzyme 1-acyl-sn-glycerol-3-phosphate acyltransferase converts LPA into phosphatidic acid (PA or 1,2-diacyl-sn-glycerol 3-phosphate) by esterifying an acyl-group to the sn-2 position of the glycerol backbone. PA is then transferred to the inner mitochondrial membrane to continue cardiolipin synthesis. Fourth, magnesium-dependent phosphatidate cytidylyltransferase catalyzes the conversion of PA into CDP-diacylglycerol. Fifth, CDP-diacylglycerol--glycerol-3-phosphate 3-phosphatidyltransferase synthesizes phosphatidylglycerophosphate (PGP). Sixth, phosphatidylglycerophosphatase and protein-tyrosine phosphatase dephosphorylates PGP to form phosphatidylglycerol (PG). Last, cardiolipin synthase catalyzes the synthesis of cardiolipin by transferring a phosphatidyl group from a second CDP-diacylglycerol to PG. It requires a divalent metal cation cofactor.

Proteins
Glycerol-3-phosphate dehydrogenase [NAD(+)], cytoplasmic (GPD1, P21695); 1-Acyl-sn-glycerol-3-phosphate acyltransferase epsilon (AGPAT5, Q9NUQ2); Phosphatidate cytidylyltransferase 2 (CDS2, O95674); CDP-diacylglycerol--glycerol-3-phosphate 3-phosphatidyltransferase, mitochondrial (PGS1, Q32NB8); Phosphatidylglycerophosphatase and protein-tyrosine phosphatase 1 (PTPMT1, Q8WUK0); Cardiolipin synthase (CRLS1, Q9UJA2); Glycerol-3-phosphate acyltransferase

Genes in the diagram
GPAM

Metabolites
Anteisoheptadecanoyl-CoA; CDP-DG(i-19:0/i-21:0); Coenzyme A; Cytidine monophosphate; Cytidine triphosphate; Dihydroxyacetone phosphate; Glycerol 3-phosphate; Hydrogen Ion; LysoPA(16:0/0:0); NAD; NADH; PG(16:0/16:0); Phosphate; Pyrophosphate; Water

Reactions among these elements
1. Dihydroxyacetone phosphate + NADH => Glycerol 3-phosphate + NAD; catalyst: Glycerol-3-phosphate dehydrogenase [NAD(+)], cytoplasmic (GPD1)

References
PMID 16678169, PMID 21173190, PMID 22409430, PMID 16460752, PMID 24549054, PMID 7772607, PMID 14702039, PMID 17974005